Transport, periplasmatic in Escherichia coli 2871950 (part 6 of 6)
Subsystem of AGORA2 Escherichia coli 2871950, a genome-scale metabolic model of Escherichia coli 2871950, version 2.01. It holds 1152 reactions.

reaction | equation | compartment | EC | gene rule | PMID
SCH_57871_GLCt2pp: Glucuronate transport in via proton symport SCH 57871 Glucuronide, periplasmatic | H+ [periplasm] + SCH 57871 Glucuronide [periplasm] -> H+ [cytosol] + SCH 57871 Glucuronide [cytosol] | several | - | - | -
SCH_57871tepp: beta-glucuronidase reaction product export SCH 57871, periplasmatic | SCH 57871 [cytosol] -> SCH 57871 [periplasm] | several | - | - | -
SCH_57871tex: SCH 57871 diffusion extracellular to periplasm | SCH 57871 [extracellular space] <-> SCH 57871 [periplasm] | several | - | - | -
SELNItex: selenite diffusion extracellular to periplasm | selenite [extracellular space] <-> selenite [periplasm] | several | - | - | -
SELtex: selenate diffusion extracellular to periplasm | selenate [extracellular space] <-> selenate [periplasm] | several | - | - | -
SER_Dtex: D-serine diffusion extracellular to periplasm | D-serine [extracellular space] <-> D-serine [periplasm] | several | - | - | -
DSERt2rpp: d_Serine transport via proton symport, periplasmatic | H+ [periplasm] + D-serine [periplasm] <-> H+ [cytosol] + D-serine [cytosol] | several | - | - | -
SER_Ltex: L-serine diffusion extracellular to periplasm | L-serine [extracellular space] <-> L-serine [periplasm] | several | - | - | -
r2471pp: Major Facilitator (Mfs) Tcdb:2.A.18.8.1, periplasmatic | H+ [periplasm] + L-serine [periplasm] -> H+ [cytosol] + L-serine [cytosol] | several | - | - | -
r2526pp: Major Facilitator (Mfs) Tcdb:2.A.1.44.1, periplasmatic | L-serine [periplasm] <-> L-serine [cytosol] | several | - | - | -
SFND_1689_GLCtex: Nw 1689 Acyl Glucuronide diffusion extracellular to periplasm | Nw 1689 Acyl Glucuronide [extracellular space] <-> Nw 1689 Acyl Glucuronide [periplasm] | several | - | - | -
SFND_1689_GLCt2pp: Glucuronate transport in via proton symport Nw 1689 Acyl Glucuronide, periplasmatic | H+ [periplasm] + Nw 1689 Acyl Glucuronide [periplasm] -> H+ [cytosol] + Nw 1689 Acyl Glucuronide [cytosol] | several | - | - | -
SFND_1689tepp: beta-glucuronidase reaction product export Nw 1689 (N-Dealkylated Safinamide), periplasmatic | Nw 1689 (N-Dealkylated Safinamide) [cytosol] -> Nw 1689 (N-Dealkylated Safinamide) [periplasm] | several | - | - | -
SFND_1689tex: Nw 1689 (N-Dealkylated Safinamide) diffusion extracellular to periplasm | Nw 1689 (N-Dealkylated Safinamide) [extracellular space] <-> Nw 1689 (N-Dealkylated Safinamide) [periplasm] | several | - | - | -
SFTZ_GLCtex: Sulfathiazole Glucuronide diffusion extracellular to periplasm | Sulfathiazole Glucuronide [extracellular space] <-> Sulfathiazole Glucuronide [periplasm] | several | - | - | -
SFTZ_GLCt2pp: Glucuronate transport in via proton symport Sulfathiazole Glucuronide, periplasmatic | H+ [periplasm] + Sulfathiazole Glucuronide [periplasm] -> H+ [cytosol] + Sulfathiazole Glucuronide [cytosol] | several | - | - | -
SFTZtepp: beta-glucuronidase reaction product export Sulfathiazole, periplasmatic | Sulfathiazole [cytosol] -> Sulfathiazole [periplasm] | several | - | - | -
SFTZtex: Sulfathiazole diffusion extracellular to periplasm | Sulfathiazole [extracellular space] <-> Sulfathiazole [periplasm] | several | - | - | -
SHEMEtex: Siroheme diffusion extracellular to periplasm | Siroheme [extracellular space] <-> Siroheme [periplasm] | several | - | - | -
SHEMEabcpp: Siroheme transport via ABC system, periplasmatic | ATP [cytosol] + H2O [cytosol] + Siroheme [periplasm] -> ADP [cytosol] + H+ [cytosol] + phosphate [cytosol] + Siroheme [cytosol] | several | - | - | -
SIMVGLUCtex: simvastatin-acyl-glucuronide diffusion extracellular to periplasm | simvastatin-acyl-glucuronide [extracellular space] <-> simvastatin-acyl-glucuronide [periplasm] | several | - | - | -
SIMVGLUCt2pp: Glucuronate transport in via proton symport simvastatin-acyl-glucuronide, periplasmatic | H+ [periplasm] + simvastatin-acyl-glucuronide [periplasm] -> H+ [cytosol] + simvastatin-acyl-glucuronide [cytosol] | several | - | - | -
SMAP_GLCtex: 2-Sulfamoylacetylphenol Glucuronide diffusion extracellular to periplasm | 2-Sulfamoylacetylphenol Glucuronide [extracellular space] <-> 2-Sulfamoylacetylphenol Glucuronide [periplasm] | several | - | - | -
SMAP_GLCt2pp: Glucuronate transport in via proton symport 2-Sulfamoylacetylphenol Glucuronide, periplasmatic | H+ [periplasm] + 2-Sulfamoylacetylphenol Glucuronide [periplasm] -> H+ [cytosol] + 2-Sulfamoylacetylphenol Glucuronide [cytosol] | several | - | - | -
SMAPtepp: beta-glucuronidase reaction product export 2-Sulfamoylacetylphenol, periplasmatic | 2-Sulfamoylacetylphenol [cytosol] -> 2-Sulfamoylacetylphenol [periplasm] | several | - | - | -
SMAPtex: 2-Sulfamoylacetylphenol diffusion extracellular to periplasm | 2-Sulfamoylacetylphenol [extracellular space] <-> 2-Sulfamoylacetylphenol [periplasm] | several | - | - | -
SMVACIDtepp: beta-glucuronidase reaction product export simvastatin dihydroxy acid form, periplasmatic | simvastatin dihydroxy acid form [cytosol] -> simvastatin dihydroxy acid form [periplasm] | several | - | - | -
SMVACIDtex: simvastatin dihydroxy acid form diffusion extracellular to periplasm | simvastatin dihydroxy acid form [extracellular space] <-> simvastatin dihydroxy acid form [periplasm] | several | - | - | -
SN38Gtex: SN38 glucuronide diffusion extracellular to periplasm | SN38 glucuronide [extracellular space] <-> SN38 glucuronide [periplasm] | several | - | - | -
SN38Gt2pp: Glucuronate transport in via proton symport SN38 glucuronide, periplasmatic | H+ [periplasm] + SN38 glucuronide [periplasm] -> H+ [cytosol] + SN38 glucuronide [cytosol] | several | - | - | -
SN38tepp: beta-glucuronidase reaction product export SN-38 (active metabolite of irinotecan), periplasmatic | SN-38 [cytosol] -> SN-38 [periplasm] | several | - | - | -
SN38tex: SN-38 diffusion extracellular to periplasm | SN-38 [extracellular space] <-> SN-38 [periplasm] | several | - | - | -
SO4tex: sulfate diffusion extracellular to periplasm | sulfate [extracellular space] <-> sulfate [periplasm] | several | - | - | -
SO4t2pp: sulfate transport in via proton symport, periplasmatic | H+ [periplasm] + sulfate [periplasm] <-> H+ [cytosol] + sulfate [cytosol] | several | - | - | -
SULabcpp: sulfate transport via ABC system, periplasmatic | ATP [cytosol] + H2O [cytosol] + sulfate [periplasm] -> ADP [cytosol] + H+ [cytosol] + phosphate [cytosol] + sulfate [cytosol] | several | 3.6.3.25 | - | -
SPMDtex: Spermidine diffusion extracellular to periplasm | Spermidine [extracellular space] <-> Spermidine [periplasm] | several | - | - | -
SPMDabcpp: spermidine transport via ABC system, periplasmatic | ATP [cytosol] + H2O [cytosol] + Spermidine [periplasm] -> ADP [cytosol] + H+ [cytosol] + phosphate [cytosol] + Spermidine [cytosol] | several | 3.6.3.31 | - | -
SPZ_GLCtex: Sulfinpyrazone Glucuronide diffusion extracellular to periplasm | Sulfinpyrazone Glucuronide [extracellular space] <-> Sulfinpyrazone Glucuronide [periplasm] | several | - | - | -
SPZ_GLCt2pp: Glucuronate transport in via proton symport Sulfinpyrazone Glucuronide, periplasmatic | H+ [periplasm] + Sulfinpyrazone Glucuronide [periplasm] -> H+ [cytosol] + Sulfinpyrazone Glucuronide [cytosol] | several | - | - | -
SPZ_SFN_GLCtex: Sulfinpyrazone Sulfone Glucuronide diffusion extracellular to periplasm | Sulfinpyrazone Sulfone Glucuronide [extracellular space] <-> Sulfinpyrazone Sulfone Glucuronide [periplasm] | several | - | - | -
SPZ_SFN_GLCt2pp: Glucuronate transport in via proton symport Sulfinpyrazone Sulfone Glucuronide, periplasmatic | H+ [periplasm] + Sulfinpyrazone Sulfone Glucuronide [periplasm] -> H+ [cytosol] + Sulfinpyrazone Sulfone Glucuronide [cytosol] | several | - | - | -
SPZ_SFNtepp: beta-glucuronidase reaction product export Sulfinpyrazone Sulfone, periplasmatic | Sulfinpyrazone Sulfone [cytosol] -> Sulfinpyrazone Sulfone [periplasm] | several | - | - | -
SPZ_SFNtex: Sulfinpyrazone Sulfone diffusion extracellular to periplasm | Sulfinpyrazone Sulfone [extracellular space] <-> Sulfinpyrazone Sulfone [periplasm] | several | - | - | -
SPZtepp: beta-glucuronidase reaction product export Sulfinpyrazone, periplasmatic | Sulfinpyrazone [cytosol] -> Sulfinpyrazone [periplasm] | several | - | - | -
SPZtex: Sulfinpyrazone diffusion extracellular to periplasm | Sulfinpyrazone [extracellular space] <-> Sulfinpyrazone [periplasm] | several | - | - | -
STG_M3tex: Sitagliptin M3 (Ether Glucuronide Conjugate Of A Hydroxylated Derivative) diffusion extracellular to periplasm | Sitagliptin M3 (Ether Glucuronide Conjugate Of A Hydroxylated Derivative) [extracellular space] <-> Sitagliptin M3 (Ether Glucuronide Conjugate Of A Hydroxylated Derivative) [periplasm] | several | - | - | -
STG_M3t2pp: Glucuronate transport in via proton symport Sitagliptin M3 (Ether Glucuronide Conjugate Of A Hydroxylated Derivative), periplasm... <Preview truncated at 128 characters> | H+ [periplasm] + Sitagliptin M3 (Ether Glucuronide Conjugate Of A Hydroxylated Derivative) [periplasm] -> H+ [cytosol] + Sitagliptin M3 (Ether Glucuronide Conjugate Of A Hydroxylated Derivative) [cytosol] | several | - | - | -
STG_M4tex: Sitagliptin M4 (N-Carbomyl Glucuronide Conjugate) diffusion extracellular to periplasm | Sitagliptin M4 (N-Carbomyl Glucuronide Conjugate) [extracellular space] <-> Sitagliptin M4 (N-Carbomyl Glucuronide Conjugate) [periplasm] | several | - | - | -
STG_M4t2pp: Glucuronate transport in via proton symport Sitagliptin M4 (N-Carbomyl Glucuronide Conjugate), periplasmatic | H+ [periplasm] + Sitagliptin M4 (N-Carbomyl Glucuronide Conjugate) [periplasm] -> H+ [cytosol] + Sitagliptin M4 (N-Carbomyl Glucuronide Conjugate) [cytosol] | several | - | - | -
STGtepp: beta-glucuronidase reaction product export Sitagliptin, periplasmatic | Sitagliptin [cytosol] -> Sitagliptin [periplasm] | several | - | - | -
STGtex: Sitagliptin diffusion extracellular to periplasm | Sitagliptin [extracellular space] <-> Sitagliptin [periplasm] | several | - | - | -
STYStex: Stachyose diffusion extracellular to periplasm | Stachyose [extracellular space] <-> Stachyose [periplasm] | several | - | - | -
STYSabcpp: stachyose transport via ABC system (import), periplasmatic | ATP [cytosol] + H2O [cytosol] + Stachyose [periplasm] -> ADP [cytosol] + H+ [cytosol] + phosphate [cytosol] + Stachyose [cytosol] | several | - | - | -
SUCRtex: Sucrose diffusion extracellular to periplasm | Sucrose [extracellular space] <-> Sucrose [periplasm] | several | - | - | -
SUCptspp: sucrose transport via PEP:Pyr PTS, periplasmatic | Phosphoenolpyruvate [cytosol] + Sucrose [periplasm] -> Pyruvate [cytosol] + Sucrose 6-phosphate [cytosol] | several | - | - | -
SULFACtex: sulfoacetate diffusion extracellular to periplasm | sulfoacetate [extracellular space] <-> sulfoacetate [periplasm] | several | - | - | -
SULFACabcpp: sulfoacetate transport via ABC system, periplasmatic | ATP [cytosol] + H2O [cytosol] + sulfoacetate [periplasm] -> ADP [cytosol] + H+ [cytosol] + phosphate [cytosol] + sulfoacetate [cytosol] | several | - | - | -
S_4OH_WARF_GLCtex: S-4-Hydroxywarfarin Glucuronate diffusion extracellular to periplasm | S-4-Hydroxywarfarin Glucuronate [extracellular space] <-> S-4-Hydroxywarfarin Glucuronate [periplasm] | several | - | - | -
S_4OH_WARF_GLCt2pp: Glucuronate transport in via proton symport S-4-Hydroxywarfarin Glucuronate, periplasmatic | S-4-Hydroxywarfarin Glucuronate [periplasm] + H+ [periplasm] -> S-4-Hydroxywarfarin Glucuronate [cytosol] + H+ [cytosol] | several | - | - | -
S_4OH_WARFtepp: beta-glucuronidase reaction product export S-4-Hydroxywarfarin, periplasmatic | S-4-Hydroxywarfarin [cytosol] -> S-4-Hydroxywarfarin [periplasm] | several | - | - | -
S_4OH_WARFtex: S-4-Hydroxywarfarin diffusion extracellular to periplasm | S-4-Hydroxywarfarin [extracellular space] <-> S-4-Hydroxywarfarin [periplasm] | several | - | - | -
S_6OH_WARF_GLCtex: S-6-Hydroxywarfarin Glucuronate diffusion extracellular to periplasm | S-6-Hydroxywarfarin Glucuronate [extracellular space] <-> S-6-Hydroxywarfarin Glucuronate [periplasm] | several | - | - | -
S_6OH_WARF_GLCt2pp: Glucuronate transport in via proton symport S-6-Hydroxywarfarin Glucuronate, periplasmatic | S-6-Hydroxywarfarin Glucuronate [periplasm] + H+ [periplasm] -> S-6-Hydroxywarfarin Glucuronate [cytosol] + H+ [cytosol] | several | - | - | -
S_6OH_WARFtepp: beta-glucuronidase reaction product export S-6-Hydroxywarfarin, periplasmatic | S-6-Hydroxywarfarin [cytosol] -> S-6-Hydroxywarfarin [periplasm] | several | - | - | -
S_6OH_WARFtex: S-6-Hydroxywarfarin diffusion extracellular to periplasm | S-6-Hydroxywarfarin [extracellular space] <-> S-6-Hydroxywarfarin [periplasm] | several | - | - | -
TAGURtex: D-Tagaturonate diffusion extracellular to periplasm | D-Tagaturonate [extracellular space] <-> D-Tagaturonate [periplasm] | several | - | - | -
TAGURabcpp: D-Tagaturonate transport via ABC system, periplasmatic | ATP [cytosol] + H2O [cytosol] + D-Tagaturonate [periplasm] -> ADP [cytosol] + H+ [cytosol] + phosphate [cytosol] + D-Tagaturonate [cytosol] | several | - | - | -
TATtex: N-(2-Methyl-3-Chlorophenyl)-Anthranilic Acid diffusion extracellular to periplasm | N-(2-Methyl-3-Chlorophenyl)-Anthranilic Acid [extracellular space] <-> N-(2-Methyl-3-Chlorophenyl)-Anthranilic Acid [periplasm] | several | - | - | -
TATt2pp: Glucuronate transport in via proton symport N-(2-Methyl-3-Chlorophenyl)-Anthranilic Acid, periplasmatic | H+ [periplasm] + N-(2-Methyl-3-Chlorophenyl)-Anthranilic Acid [periplasm] -> H+ [cytosol] + N-(2-Methyl-3-Chlorophenyl)-Anthranilic Acid [cytosol] | several | - | - | -
TAURtex: Taurine diffusion extracellular to periplasm | Taurine [extracellular space] <-> Taurine [periplasm] | several | - | - | -
TAURabcpp: taurine transport via ABC system, periplasmatic | ATP [cytosol] + H2O [cytosol] + Taurine [periplasm] -> ADP [cytosol] + H+ [cytosol] + phosphate [cytosol] + Taurine [cytosol] | several | 3.6.3.36 | - | -
TCHOLAtex: Taurocholate diffusion extracellular to periplasm | taurocholate [extracellular space] <-> taurocholate [periplasm] | several | - | - | -
TDCHOLAtex: taurochenodeoxycholate diffusion extracellular to periplasm | taurochenodeoxycholate [extracellular space] <-> taurochenodeoxycholate [periplasm] | several | - | - | -
TDECHOLAtex: Taurodeoxycholic acid diffusion extracellular to periplasm | Taurodeoxycholic acid [extracellular space] <-> Taurodeoxycholic acid [periplasm] | several | - | - | -
TGZ_GLCtex: Troglitazone Glucuronide diffusion extracellular to periplasm | Troglitazone Glucuronide [extracellular space] <-> Troglitazone Glucuronide [periplasm] | several | - | - | -
TGZ_GLCt2pp: Glucuronate transport in via proton symport Troglitazone Glucuronide, periplasmatic | H+ [periplasm] + Troglitazone Glucuronide [periplasm] -> H+ [cytosol] + Troglitazone Glucuronide [cytosol] | several | - | - | -
TGZtepp: beta-glucuronidase reaction product export Troglitazone, periplasmatic | Troglitazone [cytosol] -> Troglitazone [periplasm] | several | - | - | -
TGZtex: Troglitazone diffusion extracellular to periplasm | Troglitazone [extracellular space] <-> Troglitazone [periplasm] | several | - | - | -
THFtepp: Tetrahydrofolate secretion, periplasmatic | 5,6,7,8-Tetrahydrofolate [cytosol] -> 5,6,7,8-Tetrahydrofolate [periplasm] | several | - | - | -
THFtex: 5,6,7,8-Tetrahydrofolate diffusion extracellular to periplasm | 5,6,7,8-Tetrahydrofolate [extracellular space] <-> 5,6,7,8-Tetrahydrofolate [periplasm] | several | - | - | -
THMtex: Thiamin diffusion extracellular to periplasm | Thiamin [extracellular space] <-> Thiamin [periplasm] | several | - | - | -
THMabcpp: thiamine transport via ABC system, periplasmatic | ATP [cytosol] + H2O [cytosol] + Thiamin [periplasm] -> ADP [cytosol] + H+ [cytosol] + phosphate [cytosol] + Thiamin [cytosol] | several | - | - | -
THMtepp: Thiamine export via diffusion, periplasmatic | Thiamin [cytosol] -> Thiamin [periplasm] | several | - | - | -
THR_Ltex: L-threonine diffusion extracellular to periplasm | L-threonine [extracellular space] <-> L-threonine [periplasm] | several | - | - | -
THRt2rpp: L-threonine reversible transport via proton symport, periplasmatic | H+ [periplasm] + L-threonine [periplasm] <-> H+ [cytosol] + L-threonine [cytosol] | several | - | - | -
THSACMPtepp: beta-glucuronidase reaction product export thiomethyl-sulphoxide-conjugate-acetaminophen, periplasmatic | thiomethyl-sulphoxide-conjugate-acetaminophen [cytosol] -> thiomethyl-sulphoxide-conjugate-acetaminophen [periplasm] | several | - | - | -
THSACMPtex: thiomethyl-sulphoxide-conjugate-acetaminophen diffusion extracellular to periplasm | thiomethyl-sulphoxide-conjugate-acetaminophen [extracellular space] <-> thiomethyl-sulphoxide-conjugate-acetaminophen [periplasm] | several | - | - | -
THYMDtex: Thymidine diffusion extracellular to periplasm | Thymidine [extracellular space] <-> Thymidine [periplasm] | several | - | - | -
THMDt2rpp: Thymidine Transport in via Proton Symport Reversible, periplasmatic | H+ [periplasm] + Thymidine [periplasm] <-> H+ [cytosol] + Thymidine [cytosol] | several | - | - | -
THMDt4pp: Thymidine Transport in via Sodium Symport, periplasmatic | Sodium [periplasm] + Thymidine [periplasm] -> Sodium [cytosol] + Thymidine [cytosol] | several | - | - | -
TLF_A_1Atepp: beta-glucuronidase reaction product export Tolfenamic Acid 1A, periplasmatic | Tolfenamic Acid 1A [cytosol] -> Tolfenamic Acid 1A [periplasm] | several | - | - | -
TLF_A_1Atex: Tolfenamic Acid 1A diffusion extracellular to periplasm | Tolfenamic Acid 1A [extracellular space] <-> Tolfenamic Acid 1A [periplasm] | several | - | - | -
TLF_A_1Btepp: beta-glucuronidase reaction product export Tolfenamic Acid 1B, periplasmatic | Tolfenamic Acid 1B [cytosol] -> Tolfenamic Acid 1B [periplasm] | several | - | - | -
TLF_A_1Btex: Tolfenamic Acid 1B diffusion extracellular to periplasm | Tolfenamic Acid 1B [extracellular space] <-> Tolfenamic Acid 1B [periplasm] | several | - | - | -
TLF_A_1Xtepp: beta-glucuronidase reaction product export Tolfenamic Acid 1X, periplasmatic | Tolfenamic Acid 1X [cytosol] -> Tolfenamic Acid 1X [periplasm] | several | - | - | -
TLF_A_1Xtex: Tolfenamic Acid 1X diffusion extracellular to periplasm | Tolfenamic Acid 1X [extracellular space] <-> Tolfenamic Acid 1X [periplasm] | several | - | - | -
TLF_A_2Atepp: beta-glucuronidase reaction product export Tolfenamic Acid 2A, periplasmatic | Tolfenamic Acid 2A [cytosol] -> Tolfenamic Acid 2A [periplasm] | several | - | - | -
TLF_A_2Atex: Tolfenamic Acid 2A diffusion extracellular to periplasm | Tolfenamic Acid 2A [extracellular space] <-> Tolfenamic Acid 2A [periplasm] | several | - | - | -
TLF_A_2tepp: beta-glucuronidase reaction product export Tolfenamic Acid 2, periplasmatic | Tolfenamic Acid 2 [cytosol] -> Tolfenamic Acid 2 [periplasm] | several | - | - | -
TLF_A_2tex: Tolfenamic Acid 2 diffusion extracellular to periplasm | Tolfenamic Acid 2 [extracellular space] <-> Tolfenamic Acid 2 [periplasm] | several | - | - | -
TLF_A_3tepp: beta-glucuronidase reaction product export Tolfenamic Acid 3, periplasmatic | Tolfenamic Acid 3 [cytosol] -> Tolfenamic Acid 3 [periplasm] | several | - | - | -
TLF_A_3tex: Tolfenamic Acid 3 diffusion extracellular to periplasm | Tolfenamic Acid 3 [extracellular space] <-> Tolfenamic Acid 3 [periplasm] | several | - | - | -
TLF_A_4tepp: beta-glucuronidase reaction product export Tolfenamic Acid 4, periplasmatic | Tolfenamic Acid 4 [cytosol] -> Tolfenamic Acid 4 [periplasm] | several | - | - | -
TLF_A_4tex: Tolfenamic Acid 4 diffusion extracellular to periplasm | Tolfenamic Acid 4 [extracellular space] <-> Tolfenamic Acid 4 [periplasm] | several | - | - | -
TLF_A_M1tex: N-(2-Hydroxymethyl-3-Chlorophenyl)-Anthranilic Acid  diffusion extracellular to periplasm | N-(2-Hydroxymethyl-3-Chlorophenyl)-Anthranilic Acid [extracellular space] <-> N-(2-Hydroxymethyl-3-Chlorophenyl)-Anthranilic Acid [periplasm] | several | - | - | -
TLF_A_M1t2pp: Glucuronate transport in via proton symport N-(2-Hydroxymethyl-3-Chlorophenyl)-Anthranilic Acid, periplasmatic | H+ [periplasm] + N-(2-Hydroxymethyl-3-Chlorophenyl)-Anthranilic Acid [periplasm] -> H+ [cytosol] + N-(2-Hydroxymethyl-3-Chlorophenyl)-Anthranilic Acid [cytosol] | several | - | - | -
TLF_A_M2tex: N-(2-Hydroxymethyl-3-Chloro-4-Hydroxyphenyl)-Anthranilic Acid  diffusion extracellular to periplasm | N-(2-Hydroxymethyl-3-Chloro-4-Hydroxyphenyl)-Anthranilic Acid [extracellular space] <-> N-(2-Hydroxymethyl-3-Chloro-4-Hydroxyphenyl)-Anthranilic Acid [periplasm] | several | - | - | -
TLF_A_M2t2pp: Glucuronate transport in via proton symport N-(2-Hydroxymethyl-3-Chloro-4-Hydroxyphenyl)-Anthranilic Acid, periplasmatic | H+ [periplasm] + N-(2-Hydroxymethyl-3-Chloro-4-Hydroxyphenyl)-Anthranilic Acid [periplasm] -> H+ [cytosol] + N-(2-Hydroxymethyl-3-Chloro-4-Hydroxyphenyl)-Anthranilic Acid [cytosol] | several | - | - | -
TLF_A_M3tex: N-(2-Formyl-3-Chlorophenyl) Anthranilic Acid  diffusion extracellular to periplasm | N-(2-Formyl-3-Chlorophenyl) Anthranilic Acid [extracellular space] <-> N-(2-Formyl-3-Chlorophenyl) Anthranilic Acid [periplasm] | several | - | - | -
TLF_A_M3t2pp: Glucuronate transport in via proton symport N-(2-Formyl-3-Chlorophenyl) Anthranilic Acid, periplasmatic | H+ [periplasm] + N-(2-Formyl-3-Chlorophenyl) Anthranilic Acid [periplasm] -> H+ [cytosol] + N-(2-Formyl-3-Chlorophenyl) Anthranilic Acid [cytosol] | several | - | - | -
TLF_A_M4Atex: Tolfenamic Acid M4A diffusion extracellular to periplasm | Tolfenamic Acid M4A [extracellular space] <-> Tolfenamic Acid M4A [periplasm] | several | - | - | -
TLF_A_M4At2pp: Glucuronate transport in via proton symport Tolfenamic Acid M4A, periplasmatic | H+ [periplasm] + Tolfenamic Acid M4A [periplasm] -> H+ [cytosol] + Tolfenamic Acid M4A [cytosol] | several | - | - | -
TLF_A_M4tex: N-(2-Methyl-3- Chloro-4-Hydroxyphenyl)-Anthranilic Acid  diffusion extracellular to periplasm | N-(2-Methyl-3- Chloro-4-Hydroxyphenyl)-Anthranilic Acid [extracellular space] <-> N-(2-Methyl-3- Chloro-4-Hydroxyphenyl)-Anthranilic Acid [periplasm] | several | - | - | -
TLF_A_M4t2pp: Glucuronate transport in via proton symport N-(2-Methyl-3- Chloro-4-Hydroxyphenyl)-Anthranilic Acid, periplasmatic | H+ [periplasm] + N-(2-Methyl-3- Chloro-4-Hydroxyphenyl)-Anthranilic Acid [periplasm] -> H+ [cytosol] + N-(2-Methyl-3- Chloro-4-Hydroxyphenyl)-Anthranilic Acid [cytosol] | several | - | - | -
TLF_A_M5Atex: Tolfenamic Acid M5A diffusion extracellular to periplasm | Tolfenamic Acid M5A [extracellular space] <-> Tolfenamic Acid M5A [periplasm] | several | - | - | -
TLF_A_M5At2pp: Glucuronate transport in via proton symport Tolfenamic Acid M5A, periplasmatic | H+ [periplasm] + Tolfenamic Acid M5A [periplasm] -> H+ [cytosol] + Tolfenamic Acid M5A [cytosol] | several | - | - | -
TLF_A_M5Btex: Tolfenamic Acid M5B diffusion extracellular to periplasm | Tolfenamic Acid M5B [extracellular space] <-> Tolfenamic Acid M5B [periplasm] | several | - | - | -
TLF_A_M5Bt2pp: Glucuronate transport in via proton symport Tolfenamic Acid M5B, periplasmatic | H+ [periplasm] + Tolfenamic Acid M5B [periplasm] -> H+ [cytosol] + Tolfenamic Acid M5B [cytosol] | several | - | - | -
TLF_A_M5tex: N-(2-Methyl-3-Chloro-5-Hydroxyphenyl)-Anthranilic Acid  diffusion extracellular to periplasm | N-(2-Methyl-3-Chloro-5-Hydroxyphenyl)-Anthranilic Acid [extracellular space] <-> N-(2-Methyl-3-Chloro-5-Hydroxyphenyl)-Anthranilic Acid [periplasm] | several | - | - | -
TLF_A_M5t2pp: Glucuronate transport in via proton symport N-(2-Methyl-3-Chloro-5-Hydroxyphenyl)-Anthranilic Acid, periplasmatic | H+ [periplasm] + N-(2-Methyl-3-Chloro-5-Hydroxyphenyl)-Anthranilic Acid [periplasm] -> H+ [cytosol] + N-(2-Methyl-3-Chloro-5-Hydroxyphenyl)-Anthranilic Acid [cytosol] | several | - | - | -
TLF_A_M5tepp: beta-glucuronidase reaction product export N-(2-Methyl-3-Chloro-5-Hydroxyphenyl)-Anthranilic Acid, periplasmatic | N-(2-Methyl-3-Chloro-5-Hydroxyphenyl)-Anthranilic Acid [cytosol] -> N-(2-Methyl-3-Chloro-5-Hydroxyphenyl)-Anthranilic Acid [periplasm] | several | - | - | -
TLF_A_M6tex: N-(2-Carboxy-3-Chlorophenyl)-Anthranilic Acid  diffusion extracellular to periplasm | N-(2-Carboxy-3-Chlorophenyl)-Anthranilic Acid [extracellular space] <-> N-(2-Carboxy-3-Chlorophenyl)-Anthranilic Acid [periplasm] | several | - | - | -
TLF_A_M6t2pp: Glucuronate transport in via proton symport N-(2-Carboxy-3-Chlorophenyl)-Anthranilic Acid, periplasmatic | H+ [periplasm] + N-(2-Carboxy-3-Chlorophenyl)-Anthranilic Acid [periplasm] -> H+ [cytosol] + N-(2-Carboxy-3-Chlorophenyl)-Anthranilic Acid [cytosol] | several | - | - | -
TLF_A_M9tex: N-(2-Methyl-3-Chloro-4-Metoxyphenyl)-Anthranilic Acid  diffusion extracellular to periplasm | N-(2-Methyl-3-Chloro-4-Metoxyphenyl)-Anthranilic Acid [extracellular space] <-> N-(2-Methyl-3-Chloro-4-Metoxyphenyl)-Anthranilic Acid [periplasm] | several | - | - | -
TLF_A_M9t2pp: Glucuronate transport in via proton symport N-(2-Methyl-3-Chloro-4-Metoxyphenyl)-Anthranilic Acid, periplasmatic | H+ [periplasm] + N-(2-Methyl-3-Chloro-4-Metoxyphenyl)-Anthranilic Acid [periplasm] -> H+ [cytosol] + N-(2-Methyl-3-Chloro-4-Metoxyphenyl)-Anthranilic Acid [cytosol] | several | - | - | -
TLF_Atepp: beta-glucuronidase reaction product export Tolfenamic Acid, periplasmatic | Tolfenamic Acid [cytosol] -> Tolfenamic Acid [periplasm] | several | - | - | -
TLF_Atex: Tolfenamic Acid diffusion extracellular to periplasm | Tolfenamic Acid [extracellular space] <-> Tolfenamic Acid [periplasm] | several | - | - | -
TLMS_GLCtex: Telmisartan Glucuronide diffusion extracellular to periplasm | Telmisartan Glucuronide [extracellular space] <-> Telmisartan Glucuronide [periplasm] | several | - | - | -
TLMS_GLCt2pp: Glucuronate transport in via proton symport Telmisartan Glucuronide, periplasmatic | H+ [periplasm] + Telmisartan Glucuronide [periplasm] -> H+ [cytosol] + Telmisartan Glucuronide [cytosol] | several | - | - | -
TLMStepp: beta-glucuronidase reaction product export Telmisartan, periplasmatic | Telmisartan [cytosol] -> Telmisartan [periplasm] | several | - | - | -
TLMStex: Telmisartan diffusion extracellular to periplasm | Telmisartan [extracellular space] <-> Telmisartan [periplasm] | several | - | - | -
TMACMPtepp: beta-glucuronidase reaction product export thiomethyl-conjugate-acetaminophen, periplasmatic | thiomethyl-conjugate-acetaminophen [cytosol] -> thiomethyl-conjugate-acetaminophen [periplasm] | several | - | - | -
TMACMPtex: thiomethyl-conjugate-acetaminophen diffusion extracellular to periplasm | thiomethyl-conjugate-acetaminophen [extracellular space] <-> thiomethyl-conjugate-acetaminophen [periplasm] | several | - | - | -
TMAOtex: Trimethylamine N-oxide diffusion extracellular to periplasm | Trimethylamine N-oxide [extracellular space] <-> Trimethylamine N-oxide [periplasm] | several | - | - | -
TMAtex: trimethylamine diffusion extracellular to periplasm | trimethylamine [extracellular space] <-> trimethylamine [periplasm] | several | - | - | -
TOLCP_AC_GLCtex: Tolcapone N-Acetyl Amino Glucuronide diffusion extracellular to periplasm | Tolcapone N-Acetyl Amino Glucuronide [extracellular space] <-> Tolcapone N-Acetyl Amino Glucuronide [periplasm] | several | - | - | -
TOLCP_AC_GLCt2pp: Glucuronate transport in via proton symport Tolcapone N-Acetyl Amino Glucuronide, periplasmatic | H+ [periplasm] + Tolcapone N-Acetyl Amino Glucuronide [periplasm] -> H+ [cytosol] + Tolcapone N-Acetyl Amino Glucuronide [cytosol] | several | - | - | -
TOLCP_ACtepp: beta-glucuronidase reaction product export Tolcapone N-Acetyl Amino Metabolite, periplasmatic | Tolcapone N-Acetyl Amino Metabolite [cytosol] -> Tolcapone N-Acetyl Amino Metabolite [periplasm] | several | - | - | -
TOLCP_ACtex: Tolcapone N-Acetyl Amino Metabolite diffusion extracellular to periplasm | Tolcapone N-Acetyl Amino Metabolite [extracellular space] <-> Tolcapone N-Acetyl Amino Metabolite [periplasm] | several | - | - | -
TOLCP_AM_GLCtex: Tolcapone Amine Glucuronide diffusion extracellular to periplasm | Tolcapone Amine Glucuronide [extracellular space] <-> Tolcapone Amine Glucuronide [periplasm] | several | - | - | -
TOLCP_AM_GLCt2pp: Glucuronate transport in via proton symport Tolcapone Amine Glucuronide, periplasmatic | H+ [periplasm] + Tolcapone Amine Glucuronide [periplasm] -> H+ [cytosol] + Tolcapone Amine Glucuronide [cytosol] | several | - | - | -
TOLCP_AMtepp: beta-glucuronidase reaction product export Tolcapone Amine Derivative, periplasmatic | Tolcapone Amine Derivative [cytosol] -> Tolcapone Amine Derivative [periplasm] | several | - | - | -
TOLCP_AMtex: Tolcapone Amine Derivative diffusion extracellular to periplasm | Tolcapone Amine Derivative [extracellular space] <-> Tolcapone Amine Derivative [periplasm] | several | - | - | -
TOLCP_GLCtex: Tolcapone 3-Beta-D-Glucuronide diffusion extracellular to periplasm | Tolcapone 3-Beta-D-Glucuronide [extracellular space] <-> Tolcapone 3-Beta-D-Glucuronide [periplasm] | several | - | - | -
TOLCP_GLCt2pp: Glucuronate transport in via proton symport Tolcapone 3-Beta-D-Glucuronide, periplasmatic | H+ [periplasm] + Tolcapone 3-Beta-D-Glucuronide [periplasm] -> H+ [cytosol] + Tolcapone 3-Beta-D-Glucuronide [cytosol] | several | - | - | -
TOLCPtepp: beta-glucuronidase reaction product export Tolcapone?Ñ?è, periplasmatic | Tolcapone [cytosol] -> Tolcapone [periplasm] | several | - | - | -
TOLCPtex: Tolcapone?Ñ?è diffusion extracellular to periplasm | Tolcapone [extracellular space] <-> Tolcapone [periplasm] | several | - | - | -
TPNOHtepp: beta-glucuronidase reaction product export Tempol Hydroxylamine, periplasmatic | Tempol Hydroxylamine [cytosol] -> Tempol Hydroxylamine [periplasm] | several | - | - | -
TPNOHtex: Tempol Hydroxylamine diffusion extracellular to periplasm | Tempol Hydroxylamine [extracellular space] <-> Tempol Hydroxylamine [periplasm] | several | - | - | -
TPNO_1GLC_4Gtex: Tempol 1-O-Glucuronide And 4-O-Glucoside diffusion extracellular to periplasm | Tempol 1-O-Glucuronide And 4-O-Glucoside [extracellular space] <-> Tempol 1-O-Glucuronide And 4-O-Glucoside [periplasm] | several | - | - | -
TPNO_1GLC_4Gt2pp: Glucuronate transport in via proton symport Tempol 1-O-Glucuronide And 4-O-Glucoside, periplasmatic | H+ [periplasm] + Tempol 1-O-Glucuronide And 4-O-Glucoside [periplasm] -> H+ [cytosol] + Tempol 1-O-Glucuronide And 4-O-Glucoside [cytosol] | several | - | - | -
TPNO_4GLCtex: Tempol 4-O-Glucuronide diffusion extracellular to periplasm | Tempol 4-O-Glucuronide [extracellular space] <-> Tempol 4-O-Glucuronide [periplasm] | several | - | - | -
TPNO_4GLCt2pp: Glucuronate transport in via proton symport Tempol 4-O-Glucuronide, periplasmatic | H+ [periplasm] + Tempol 4-O-Glucuronide [periplasm] -> H+ [cytosol] + Tempol 4-O-Glucuronide [cytosol] | several | - | - | -
TPNO_4Gtepp: beta-glucuronidase reaction product export Tempol 4-O-Glucoside, periplasmatic | Tempol 4-O-Glucoside [cytosol] -> Tempol 4-O-Glucoside [periplasm] | several | - | - | -
TPNO_4Gtex: Tempol 4-O-Glucoside diffusion extracellular to periplasm | Tempol 4-O-Glucoside [extracellular space] <-> Tempol 4-O-Glucoside [periplasm] | several | - | - | -
TREtex: Trehalose diffusion extracellular to periplasm | Trehalose [extracellular space] <-> Trehalose [periplasm] | several | - | - | -
TREptspp: trehalose transport via PEP:Pyr PTS, periplasmatic | Phosphoenolpyruvate [cytosol] + Trehalose [periplasm] -> Pyruvate [cytosol] + alpha,alpha-Trehalose 6-phosphate [cytosol] | several | 2.7.1.69 | - | -
TRP_Ltex: L-tryptophan diffusion extracellular to periplasm | L-tryptophan [extracellular space] <-> L-tryptophan [periplasm] | several | - | - | -
TRPt2rpp: L-tryptophan reversible transport via proton symport, periplasmatic | H+ [periplasm] + L-tryptophan [periplasm] <-> H+ [cytosol] + L-tryptophan [cytosol] | several | - | - | -
TSACMGLUCtex: thiomethyl-sulphoxide-acetaminophen-glucuronide diffusion extracellular to periplasm | thiomethyl-sulphoxide-acetaminophen-glucuronide [extracellular space] <-> thiomethyl-sulphoxide-acetaminophen-glucuronide [periplasm] | several | - | - | -
TSACMGLUCt2pp: Glucuronate transport in via proton symport thiomethyl-sulphoxide-acetaminophen-glucuronide, periplasmatic | H+ [periplasm] + thiomethyl-sulphoxide-acetaminophen-glucuronide [periplasm] -> H+ [cytosol] + thiomethyl-sulphoxide-acetaminophen-glucuronide [cytosol] | several | - | - | -
TSULtex: thiosulfate(2-) diffusion extracellular to periplasm | thiosulfate(2-) [extracellular space] <-> thiosulfate(2-) [periplasm] | several | - | - | -
TSULabcpp: thiosulfate transport via ABC system, periplasmatic | ATP [cytosol] + H2O [cytosol] + thiosulfate(2-) [periplasm] -> ADP [cytosol] + H+ [cytosol] + phosphate [cytosol] + thiosulfate(2-) [cytosol] | several | 3.6.3.25 | - | -
TTDCAtex: tetradecanoate (n-C14:0) diffusion extracellular to periplasm | tetradecanoate (n-C14:0) [extracellular space] <-> tetradecanoate (n-C14:0) [periplasm] | several | - | - | -
TTDCAt2pp: Tetradecanoate transport via proton symport, periplasmatic | H+ [periplasm] + tetradecanoate (n-C14:0) [periplasm] -> H+ [cytosol] + tetradecanoate (n-C14:0) [cytosol] | several | - | - | -
TYR_Ltex: L-tyrosine diffusion extracellular to periplasm | L-tyrosine [extracellular space] <-> L-tyrosine [periplasm] | several | - | - | -
TYRt2rpp: L-tyrosine reversible transport via proton symport, periplasmatic | H+ [periplasm] + L-tyrosine [periplasm] <-> H+ [cytosol] + L-tyrosine [cytosol] | several | - | - | -
URAtex: uracil diffusion extracellular to periplasm | uracil [extracellular space] <-> uracil [periplasm] | several | - | - | -
URAt2pp: uracil transport in via proton symport, periplasmatic | H+ [periplasm] + uracil [periplasm] -> H+ [cytosol] + uracil [cytosol] | several | - | - | -
URItex: Uridine diffusion extracellular to periplasm | Uridine [extracellular space] <-> Uridine [periplasm] | several | - | - | -
URIt2rpp: Uridine Transport in via Proton Symport Reversible, periplasmatic | H+ [periplasm] + Uridine [periplasm] <-> H+ [cytosol] + Uridine [cytosol] | several | - | - | -
URIt4pp: Uridine Transport in via Sodium Symport, periplasmatic | Sodium [periplasm] + Uridine [periplasm] -> Sodium [cytosol] + Uridine [cytosol] | several | - | - | -
VAL_Ltex: L-valine diffusion extracellular to periplasm | L-valine [extracellular space] <-> L-valine [periplasm] | several | - | - | -
VALabcpp: L-valine transport via ABC system, periplasmatic | ATP [cytosol] + H2O [cytosol] + L-valine [periplasm] -> ADP [cytosol] + H+ [cytosol] + phosphate [cytosol] + L-valine [cytosol] | several | - | - | -
VALt2rpp: L-valine reversible transport via proton symport, periplasmatic | H+ [periplasm] + L-valine [periplasm] <-> H+ [cytosol] + L-valine [cytosol] | several | - | - | -
XANtex: Xanthine diffusion extracellular to periplasm | Xanthine [extracellular space] <-> Xanthine [periplasm] | several | - | - | -
XANt2pp: xanthine transport in via proton symport, periplasmatic | H+ [periplasm] + Xanthine [periplasm] -> H+ [cytosol] + Xanthine [cytosol] | several | - | - | -
XYL_Dtex: aldehydo-D-xylose diffusion extracellular to periplasm | aldehydo-D-xylose [extracellular space] <-> aldehydo-D-xylose [periplasm] | several | - | - | -
XYLabcpp: D-xylose transport via ABC system, periplasmatic | ATP [cytosol] + H2O [cytosol] + aldehydo-D-xylose [periplasm] -> ADP [cytosol] + H+ [cytosol] + phosphate [cytosol] + aldehydo-D-xylose [cytosol] | several | - | - | -
XYLtpp: D-Xylose Reversible Transport, periplasmatic | aldehydo-D-xylose [periplasm] <-> aldehydo-D-xylose [cytosol] | several | - | - | -
ZN2tex: Zinc diffusion extracellular to periplasm | Zinc [extracellular space] <-> Zinc [periplasm] | several | - | - | -
ZNabcpp: zinc transport via ABC system, periplasmatic | ATP [cytosol] + H2O [cytosol] + Zinc [periplasm] -> ADP [cytosol] + H+ [cytosol] + phosphate [cytosol] + Zinc [cytosol] | several | 3.6.3.5 | - | -